One subsystem of AGORA 1.03 Bacillus timonensis 10403023, a genome-scale metabolic model of Bacillus timonensis 10403023: 19 reactions and 21 genes.

- cellobiose + H2O -> 2 D-glucose in the cytosol. 1,4-beta-D-Glucan glucohydrolase (EC 3.2.1.21, 3.2.1.74), encoded by g.23344.CDS.1333 or g.23344.CDS.1079 or g.23344.CDS.1040.
- H2O + alpha-Methyl-D-glucoside <-> D-glucose + methanol in the cytosol. beta-glucosidase (methyl-alpha-D-glucoside), encoded by g.23344.CDS.1333 or g.23344.CDS.1079 or g.23344.CDS.1040.
- H2O + beta-Methylglucoside <-> D-glucose + methanol in the cytosol. beta-glucosidase, encoded by g.23344.CDS.1333 or g.23344.CDS.1040 or g.23344.CDS.1079.
- cellobiose + H2O <-> 2 beta D-glucose in the cytosol. 1,4-beta-D-Glucan glucohydrolase, reversible, encoded by g.23344.CDS.1079 or g.23344.CDS.1040 or g.23344.CDS.1333.
- Dextrin + 5 H2O -> 6 D-glucose in the cytosol. Maltodextrin glucosidase (dextrin), encoded by g.23344.CDS.4295.
- H2O + Sucrose 6-phosphate -> D-Fructose + D-Glucose 6-phosphate in the cytosol. beta-fructofuranosidase (EC 3.2.1.26), encoded by g.23344.CDS.3330 or g.23344.CDS.2166 or g.23344.CDS.3988 or g.23344.CDS.3178.
- 3-Phospho-D-glyceroyl phosphate + D-Glucose 1-phosphate <-> 3-Phospho-D-glycerate + Alpha-D-Glucose 1,6-bisphosphate in the cytosol. 3 phospho D glyceroyl phosphate alpha D glucose 1 phosphate 6 phosphotransferase, encoded by g.23344.CDS.3229.
- ADP alpha-D-glucoside(2-) -> ADP + Glycogen + H+ in the cytosol. glycogen synthase (ADPGlc) (EC 2.4.1.21), encoded by g.23344.CDS.941.
- H2O + Isomaltose, Brachiose -> 2 D-glucose in the cytosol. Isomaltose 6-alpha-D-glucanohydrolase, encoded by g.23344.CDS.4295.
- H2O + maltoheptaose -> D-glucose + Maltohexaose in the cytosol. Maltodextrin glucosidase (maltoheptaose) (EC 3.2.1.20), encoded by g.23344.CDS.4295.
- H2O + Maltohexaose -> D-glucose + maltopentaose in the cytosol. Maltodextrin glucosidase (maltohexaose) (EC 3.2.1.20), encoded by g.23344.CDS.4295.
- H2O + maltopentaose -> D-glucose + Maltotetraose in the cytosol. Maltodextrin glucosidase (maltopentaose) (EC 3.2.1.20, 3.2.1.74), encoded by g.23344.CDS.4295.
- H2O + Maltotetraose -> D-glucose + maltotriose in the cytosol. Maltodextrin glucosidase (maltotetraose), encoded by g.23344.CDS.4295.
- H2O + maltotriose -> D-glucose + Maltose in the cytosol. Maltodextrin Glucosidase (Maltotriose) (EC 3.2.1.20), encoded by g.23344.CDS.4295.
- H2O + Maltose -> 2 D-glucose in the cytosol. Alpha-Glucosidase (EC 3.2.1.20), encoded by g.23344.CDS.4295 or (g.23344.CDS.2237 or g.23344.CDS.3005) or (g.23344.CDS.276 or g.23344.CDS.437).
- Acetyl-CoA + Maltose <-> Acetyl-maltose + CoA in the cytosol. maltose O-acetyltransferase (EC 2.3.1.79), encoded by g.23344.CDS.1039 or g.23344.CDS.3511.
- Trehalose <-> Maltose in the cytosol. maltose trehalose isomerase (EC 5.4.99.16), encoded by g.23344.CDS.4445 or g.23344.CDS.2503 or g.23344.CDS.4456.
- H2O + alpha,alpha-Trehalose 6-phosphate -> D-Glucose 6-phosphate + D-glucose in the cytosol. trehalose-6-phosphate hydrolase (EC 3.2.1.122, 3.2.1.93), encoded by g.23344.CDS.3736.
- H2O + Trehalose -> 2 D-glucose in the cytosol. Alpha, Alpha-Trehalase (EC 3.2.1.28), encoded by g.23344.CDS.4582.

Subsystem: Starch and sucrose metabolism